One subsystem of AGORA2 Cutibacterium acnes HL046PA1, a genome-scale metabolic model of Cutibacterium acnes HL046PA1, version 2.01: 14 reactions and 21 genes.

reaction | equation | compartment | EC | gene rule | PMID
3-deoxy-D-arabino-heptulosonate 7-phosphate synthetase | D-Erythrose 4-phosphate + H2O + Phosphoenolpyruvate → 2-Dehydro-3-deoxy-D-arabino-heptonate 7-phosphate + phosphate | cytosol | 4.1.2.15 | HMPREF9592_RS02865 and unknown genes | -
3-dehydroquinate synthase | 2-Dehydro-3-deoxy-D-arabino-heptonate 7-phosphate → 3-Dehydroquinate + phosphate | cytosol | 4.2.3.4 | HMPREF9592_RS05005 or WP_002517435.1 or WP_002516868.1 or WP_002525721.1 | -
3-dehydroquinate dehydratase, irreversible | 3-Dehydroquinate → 3-Dehydroshikimate + H2O | cytosol | 4.2.1.10 | HMPREF9592_RS10000 or WP_002514685.1 | -
shikimate dehydrogenase | 3-Dehydroshikimate + H+ + NADPH ⇌ NADP+ + Shikimate | cytosol | 1.1.1.25 | HMPREF9592_RS04995 or WP_002524946.1 | -
shikimate kinase | ATP + Shikimate → ADP + H+ + Shikimate 5-phosphate | cytosol | 2.7.1.71 | 765094.3.1324_1.peg | -
3-phosphoshikimate 1-carboxyvinyltransferase | Phosphoenolpyruvate + Shikimate 5-phosphate ⇌ 5-O-(1-Carboxyvinyl)-3-phosphoshikimate + phosphate | cytosol | 2.5.1.19 | 765094.3.1232.peg | -
chorismate synthase | 5-O-(1-Carboxyvinyl)-3-phosphoshikimate → chorismate + phosphate | cytosol | 4.2.3.5 | 765094.3.1325.peg | -
chorismate mutase | chorismate → Prephenate | cytosol | 5.4.99.5 | 765094.3.2045_10.peg | -
L-arogenate:2-oxoglutarate aminotransferase | L-Arogenate + Oxaloacetate ⇌ L-aspartate + Prephenate | cytosol | 2.6.1.57 | 765094.3.1355_20.peg or 765094.3.1648_21.peg or 765094.3.1649_21.peg or 765094.3.547_17.peg | -
prephenate dehydratase | H+ + Prephenate → CO2 + H2O + keto-phenylpyruvate | cytosol | 4.2.1.51 | 765094.3.53_13.peg | -
Phenylalanine Transaminase | 2-Oxoglutarate + L-phenylalanine ⇌ L-glutamate + keto-phenylpyruvate | cytosol | 2.6.1.1, 2.6.1.42, 2.6.1.5, 2.6.1.57, 2.6.1.58, 2.6.1.9 | 765094.3.1355_20.peg or 765094.3.1648_21.peg or 765094.3.1649_21.peg or 765094.3.547_17.peg | -
2-hydroxy-6-ketonona-2,4-dienedioic acid hydrolase | H2O + 2-Hydroxy-6-oxonona-2,4-diene-1,9-dioate → H+ + 2-Oxopent-4-enoate + Succinate | cytosol | 3.7.1.- | HMPREF9592_RS06720 | -
2-hydroxy-6-ketononotrienedioate hydrolase | H2O + 2-hydroxy-6-ketononatrienedioate → Fumarate + H+ + 2-Oxopent-4-enoate | cytosol | 3.7.1.14 | HMPREF9592_RS06720 | -
L-Phenylalanine ammonia-lyase | L-phenylalanine ⇌ trans-Cinnamate + Ammonium | cytosol | - | WP_002518175.1 or HMPREF9592_RS09065 | -

Subsystem: Phenylalanine metabolism